A KEGG organism pathway
Organism: Agrilutibacter solisilvae (Prokaryotes > Bacteria > other Gammaproteobacteria > Agrilutibacter)
Genes are placed on KEGG's reference pathway by orthology. The organism may not use every step.
Only part of this genome's gene assignments is listed here.

Reaction sequence 1 (genes listed for only part of it):
(1) Pyruvate => (S)-2-Acetolactate. Reaction R00226.
(2) (S)-2-Acetolactate <=> 3-Hydroxy-3-methyl-2-oxobutanoic acid (R05071, EC 1.1.1.86). Catalysed by ketol-acid reductoisomerase: ilvC (I8J32_006480).
(3) 3-Hydroxy-3-methyl-2-oxobutanoic acid => (R)-2,3-Dihydroxy-3-methylbutanoate. (R)-2,3-Dihydroxy-3-methylbutanoate + NADP+ <=> 3-Hydroxy-3-methyl-2-oxobutanoic acid + NADPH + H+ (R04440, EC 1.1.1.86). Catalysed by ketol-acid reductoisomerase: ilvC.
  Alternative to steps 2-3: (S)-2-Acetolactate => (R)-2,3-Dihydroxy-3-methylbutanoate. (R)-2,3-Dihydroxy-3-methylbutanoate + NADP+ <=> (S)-2-Acetolactate + NADPH + H+ (R04439, EC 1.1.1.86). Catalysed by ketol-acid reductoisomerase: ilvC.
(4) (R)-2,3-Dihydroxy-3-methylbutanoate => 3-Methyl-2-oxobutanoic acid. (R)-2,3-Dihydroxy-3-methylbutanoate <=> 3-Methyl-2-oxobutanoic acid + H2O (R04441, EC 4.2.1.9). Catalysed by dihydroxy-acid dehydratase: I8J32_006485.
(5) 3-Methyl-2-oxobutanoic acid <=> L-Valine. L-Valine + 2-Oxoglutarate <=> 3-Methyl-2-oxobutanoic acid + L-Glutamate (R01214, EC 2.6.1.42). Catalysed by branched-chain amino acid aminotransferase: ilvE (I8J32_006465).
(6) New starting compound: 2-Oxobutanoate => (S)-2-Aceto-2-hydroxybutanoate. Reaction R08648.
(7) (S)-2-Aceto-2-hydroxybutanoate <=> (R)-3-Hydroxy-3-methyl-2-oxopentanoate (R05069, EC 1.1.1.86). Catalysed by ketol-acid reductoisomerase: ilvC.
(8) (R)-3-Hydroxy-3-methyl-2-oxopentanoate => (R)-2,3-Dihydroxy-3-methylpentanoate. (R)-2,3-Dihydroxy-3-methylpentanoate + NADP+ <=> (R)-3-Hydroxy-3-methyl-2-oxopentanoate + NADPH + H+ (R05068, EC 1.1.1.86). Catalysed by ketol-acid reductoisomerase: ilvC.
(9) (R)-2,3-Dihydroxy-3-methylpentanoate => (S)-3-Methyl-2-oxopentanoic acid. (R)-2,3-Dihydroxy-3-methylpentanoate <=> (S)-3-Methyl-2-oxopentanoic acid + H2O (R05070, EC 4.2.1.9). Catalysed by dihydroxy-acid dehydratase: I8J32_006485.
(10) (S)-3-Methyl-2-oxopentanoic acid <=> L-Isoleucine. L-Isoleucine + 2-Oxoglutarate <=> (S)-3-Methyl-2-oxopentanoic acid + L-Glutamate (R02199, EC 2.6.1.42). Catalysed by branched-chain amino acid aminotransferase: ilvE.

Reaction sequence 2 (genes listed for only part of it):
(1) Oxaloacetate + Acetyl-CoA => Citrate. Citrate + CoA <=> Acetyl-CoA + H2O + Oxaloacetate (R00351, EC 2.3.3.5). Catalysed by 2-methylcitrate synthase: prpC (I8J32_008720).
(2) Citrate => Isocitrate. Citrate <=> cis-Aconitate + H2O (R01325, EC 4.2.1.3). Catalysed by aconitate hydratase 2 / 2-methylisocitrate dehydratase: acnB (I8J32_012440); aconitate hydratase A / 2-methylisocitrate dehydratase: acnA (I8J32_012435). Then: Isocitrate <=> cis-Aconitate + H2O (R01900, EC 4.2.1.3). Catalysed by aconitate hydratase 2 / 2-methylisocitrate dehydratase: acnB; aconitate hydratase A / 2-methylisocitrate dehydratase: acnA. Alternatively: Citrate <=> Isocitrate (R01324, EC 4.2.1.3). Catalysed by aconitate hydratase 2 / 2-methylisocitrate dehydratase: acnB; aconitate hydratase A / 2-methylisocitrate dehydratase: acnA.
(3) Isocitrate => 2-Oxoglutarate. Reaction R01899 then R00268 or R00267 or R00709.

Reaction sequence 3 (genes listed for only part of it):
(1) 3-Methyl-2-oxobutanoic acid + Acetyl-CoA => alpha-Isopropylmalate. Reaction R01213.
(2) alpha-Isopropylmalate => (2R,3S)-3-Isopropylmalate. alpha-Isopropylmalate <=> 2-Isopropylmaleate + H2O (R03968, EC 4.2.1.33). Catalysed by 3-isopropylmalate/(R)-2-methylmalate dehydratase large subunit: leuC (I8J32_006450); 3-isopropylmalate/(R)-2-methylmalate dehydratase small subunit: leuD (I8J32_006445). Then: (2R,3S)-3-Isopropylmalate <=> 2-Isopropylmaleate + H2O (R04001, EC 4.2.1.33). Catalysed by 3-isopropylmalate/(R)-2-methylmalate dehydratase large subunit: leuC; 3-isopropylmalate/(R)-2-methylmalate dehydratase small subunit: leuD.
(3) (2R,3S)-3-Isopropylmalate => 4-Methyl-2-oxopentanoate. (2R,3S)-3-Isopropylmalate + NAD+ <=> (2S)-2-Isopropyl-3-oxosuccinate + NADH + H+ (R04426, EC 1.1.1.85). Catalysed by 3-isopropylmalate dehydrogenase: leuB (I8J32_006440). Then: 4-Methyl-2-oxopentanoate + CO2 <=> (2S)-2-Isopropyl-3-oxosuccinate (R01652). Non-enzymatic.

Reaction sequence 4 (genes listed for only part of it):
(1) Pyruvate => (R)-2-Methylmalate. Reaction R07399.
(2) (R)-2-Methylmalate => 2-Methylmaleate. (R)-2-Methylmalate <=> 2-Methylmaleate + H2O (R03896, EC 4.2.1.35). Catalysed by 3-isopropylmalate/(R)-2-methylmalate dehydratase large subunit: leuC; 3-isopropylmalate/(R)-2-methylmalate dehydratase small subunit: leuD.
(3) 2-Methylmaleate => D-erythro-3-Methylmalate. 2-Methylmaleate + H2O <=> D-erythro-3-Methylmalate (R03898, EC 4.2.1.35). Catalysed by 3-isopropylmalate/(R)-2-methylmalate dehydratase large subunit: leuC; 3-isopropylmalate/(R)-2-methylmalate dehydratase small subunit: leuD.
(4) D-erythro-3-Methylmalate => 2-Oxobutanoate. 2-Oxobutanoate + CO2 + NADH + H+ <=> D-erythro-3-Methylmalate + NAD+ (R00994, EC 1.1.1.85). Catalysed by 3-isopropylmalate dehydrogenase: leuB.

Further reactions:
  N-Acetyl-L-glutamate 5-phosphate => N-Acetyl-L-glutamate 5-semialdehyde. N-Acetyl-L-glutamate 5-semialdehyde + Orthophosphate + NADP+ <=> N-Acetyl-L-glutamate 5-phosphate + NADPH + H+ (R03443, EC 1.2.1.38). Catalysed by N-acetyl-gamma-glutamyl-phosphate reductase: I8J32_015130.
  N-Acetyl-L-glutamate 5-semialdehyde => N-Acetylornithine. N-Acetylornithine + 2-Oxoglutarate <=> N-Acetyl-L-glutamate 5-semialdehyde + L-Glutamate (R02283, EC 2.6.1.11). Catalysed by acetylornithine/N-succinyldiaminopimelate aminotransferase: I8J32_006600.
  L-Aspartate 4-semialdehyde => L-2,4-Diaminobutanoate. L-Glutamate + L-Aspartate 4-semialdehyde <=> 2-Oxoglutarate + L-2,4-Diaminobutanoate (R06977, EC 2.6.1.76). Catalysed by diaminobutyrate-2-oxoglutarate transaminase: ectB (I8J32_007205).
  2-Oxoglutarate <=> L-Glutamate. L-Alanine + 2-Oxoglutarate <=> Pyruvate + L-Glutamate (R00258, EC 2.6.1.2). Catalysed by alanine-synthesizing transaminase: I8J32_003235.
  2-Oxoglutarate => Succinyl-CoA. 2-Oxoglutarate + CoA + NAD+ <=> Succinyl-CoA + CO2 + NADH + H+ (R08549, EC 1.2.1.105). Catalysed by 2-oxoglutarate dehydrogenase E1 component: I8J32_011595; dihydrolipoyl dehydrogenase: lpdA (I8J32_002565), lpdA (I8J32_011585); 2-oxoglutarate dehydrogenase E2 component (dihydrolipoamide succinyltransferase): sucB (I8J32_011590).
  2-Oxoadipate => Glutaryl-CoA. 2-Oxoadipate + CoA + NAD+ <=> Glutaryl-CoA + CO2 + NADH + H+ (R01933, EC 1.2.1.-). Catalysed by dihydrolipoyl dehydrogenase: lpdA; 2-oxoglutarate dehydrogenase E2 component (dihydrolipoamide succinyltransferase): sucB.
  Pyruvate => Acetyl-CoA. Pyruvate + CoA + NAD+ <=> Acetyl-CoA + CO2 + NADH + H+ (R00209, EC 1.2.1.104). Catalysed by pyruvate dehydrogenase E1 component: aceE (I8J32_003185); dihydrolipoyl dehydrogenase: lpdA.
  3-Methyl-2-oxobutanoic acid => 2-Methylpropanoyl-CoA. 3-Methyl-2-oxobutanoic acid + CoA + NAD+ <=> 2-Methylpropanoyl-CoA + CO2 + NADH + H+ (R01210, EC 1.2.1.25). Catalysed by 2-oxoisovalerate dehydrogenase E1 component subunit alpha: pdhA (I8J32_007000); dihydrolipoyl dehydrogenase: lpdA; 2-oxoisovalerate dehydrogenase E2 component (dihydrolipoyl transacylase): I8J32_006990; 2-oxoisovalerate dehydrogenase E1 component: I8J32_016105.
  2-Oxobutanoate <=> (S)-2-Aminobutanoate. (S)-2-Aminobutanoate + 2-Oxoglutarate <=> 2-Oxobutanoate + L-Glutamate (R10991, EC 2.6.1.42). Catalysed by branched-chain amino acid aminotransferase: ilvE.
  (S)-3-Methyl-2-oxopentanoic acid => (S)-2-Methylbutanoyl-CoA. (S)-3-Methyl-2-oxopentanoic acid + CoA + NAD+ <=> (S)-2-Methylbutanoyl-CoA + CO2 + NADH + H+ (R03171, EC 1.2.1.25). Catalysed by 2-oxoisovalerate dehydrogenase E1 component subunit alpha: pdhA; dihydrolipoyl dehydrogenase: lpdA; 2-oxoisovalerate dehydrogenase E2 component (dihydrolipoyl transacylase): I8J32_006990; 2-oxoisovalerate dehydrogenase E1 component: I8J32_016105.
  alpha-Isopropylmalate => (2R,3S)-3-Isopropylmalate. (2R,3S)-3-Isopropylmalate <=> alpha-Isopropylmalate (R10170, EC 4.2.1.33). Catalysed by 3-isopropylmalate/(R)-2-methylmalate dehydratase large subunit: leuC; 3-isopropylmalate/(R)-2-methylmalate dehydratase small subunit: leuD.
  (2R,3S)-3-Isopropylmalate => 4-Methyl-2-oxopentanoate. (2R,3S)-3-Isopropylmalate + NAD+ <=> 4-Methyl-2-oxopentanoate + CO2 + NADH + H+ (R10052, EC 1.1.1.85). Catalysed by 3-isopropylmalate dehydrogenase: leuB.
  4-Methyl-2-oxopentanoate <=> L-Leucine. L-Leucine + 2-Oxoglutarate <=> 4-Methyl-2-oxopentanoate + L-Glutamate (R01090, EC 2.6.1.42). Catalysed by branched-chain amino acid aminotransferase: ilvE.
  4-Methyl-2-oxopentanoate => 3-Methylbutanoyl-CoA. 4-Methyl-2-oxopentanoate + CoA + NAD+ <=> 3-Methylbutanoyl-CoA + CO2 + NADH + H+ (R01651, EC 1.2.1.25). Catalysed by 2-oxoisovalerate dehydrogenase E1 component subunit alpha: pdhA; dihydrolipoyl dehydrogenase: lpdA; 2-oxoisovalerate dehydrogenase E2 component (dihydrolipoyl transacylase): I8J32_006990; 2-oxoisovalerate dehydrogenase E1 component: I8J32_016105.
  2-(2'-Methylthio)ethylmalic acid <=> 3-(2'-Methylthio)ethylmalic acid (R08620, EC 4.2.1.170). Catalysed by 3-isopropylmalate/(R)-2-methylmalate dehydratase large subunit: leuC.
  Links 2-Oxo-5-methylthiopentanoic acid and Homomethionine. 2-Oxo-5-methylthiopentanoic acid + L-Amino acid <=> Homomethionine + 2-Oxo acid (R08622, EC 2.6.1.-). Catalysed by branched-chain amino acid aminotransferase: ilvE.
  2-(3'-Methylthio)propylmalic acid <=> 3-(3'-Methylthio)propylmalic acid (R08624, EC 4.2.1.170). Catalysed by 3-isopropylmalate/(R)-2-methylmalate dehydratase large subunit: leuC.
  Links 2-Oxo-6-methylthiohexanoic acid and Dihomomethionine. 2-Oxo-6-methylthiohexanoic acid + L-Amino acid <=> Dihomomethionine + 2-Oxo acid (R08626, EC 2.6.1.-). Catalysed by branched-chain amino acid aminotransferase: ilvE.
  2-(4'-Methylthio)butylmalic acid <=> 3-(4'-Methylthio)butylmalic acid (R08628, EC 4.2.1.170). Catalysed by 3-isopropylmalate/(R)-2-methylmalate dehydratase large subunit: leuC.
  2-(5'-Methylthio)pentylmalic acid <=> 3-(5'-Methylthio)pentylmalic acid (R08634, EC 4.2.1.170). Catalysed by 3-isopropylmalate/(R)-2-methylmalate dehydratase large subunit: leuC.
  2-(6'-Methylthio)hexylmalic acid <=> 3-(6'-Methylthio)hexylmalic acid (R08641, EC 4.2.1.170). Catalysed by 3-isopropylmalate/(R)-2-methylmalate dehydratase large subunit: leuC.
  2-(7'-Methylthio)heptylmalic acid <=> 3-(7'-Methylthio)heptylmalic acid (R08645, EC 4.2.1.170). Catalysed by 3-isopropylmalate/(R)-2-methylmalate dehydratase large subunit: leuC.

Name of this pathway: 2-Oxocarboxylic acid metabolism - Agrilutibacter solisilvae
KEGG pathway lsf01210
Class: Pathway map

Modules complete in this genome:
  Valine/isoleucine biosynthesis, pyruvate => valine / 2-oxobutanoate => isoleucine (M00019)
  Ornithine biosynthesis, glutamate => ornithine (M00028)
  Citrate cycle, first carbon oxidation, oxaloacetate => 2-oxoglutarate (M00010)
  Citrate cycle, second carbon oxidation, 2-oxoglutarate => oxaloacetate (M00011)
  Leucine biosynthesis, 2-oxoisovalerate => 2-oxoisocaproate (M00432)
